Carbon fixation in photosynthetic organisms in Clostridium difficile (strain 630)
Subsystem of Path2Models BMID000000140656, a genome-scale metabolic model of Clostridium difficile (strain 630). It holds 20 reactions and 45 genes.
The model assigns no subsystems; reactions are grouped by the KEGG pathway of their KEGG reaction, so a group may be only a fragment of its pathway. Arrows are two-way because the pipeline did not curate directions.

1. D-fructose-1,6-bisphosphate D-glyceraldehyde-3-phosphate-lyase (glycerone-phosphate-forming), EC 4.1.2.13
   D-fructofuranose 1,6-bisphosphate(4-) <-> D-glyceraldehyde 3-phosphate + glycerone phosphate  (intracellular)
   Genes: CD630_04030 or CD630_31350 or MetaCyc_GJFE_520_MONOMER

2. D-glyceraldehyde-3-phosphate:NAD+ oxidoreductase (phosphorylating), EC 1.2.1.12, 1.2.1.13, 1.2.1.59
   H(+) + NADH(2-) + 3-phosphonato-D-glyceroyl phosphate(4-) <-> D-glyceraldehyde 3-phosphate + NAD(+) + phosphate  (intracellular)
   Genes: CD630_17670 or CD630_31740 or MetaCyc_GJFE_1954_MONOMER or MetaCyc_GJFE_3415_MONOMER

3. D-glyceraldehyde-3-phosphate aldose-ketose-isomerase, EC 5.3.1.1
   glycerone phosphate <-> D-glyceraldehyde 3-phosphate  (intracellular)
   Genes: CD630_31720 or MetaCyc_GJFE_3413_MONOMER

4. Sedoheptulose-7-phosphate:D-glyceraldehyde-3-phosphate glycolaldehyde transferase, EC 2.2.1.1
   sedoheptulose 7-phosphate(2-) + D-glyceraldehyde 3-phosphate <-> D-xylulose 5-phosphate(2-) + D-ribose 5-phosphate  (intracellular)
   Genes: CD630_23210 or CD630_23220 or CD630_34590 or CD630_34600 or MetaCyc_GJFE_2536_MONOMER or MetaCyc_GJFE_2537_MONOMER or MetaCyc_GJFE_3717_MONOMER or MetaCyc_GJFE_3718_MONOMER

5. D-ribose-5-phosphate aldose-ketose-isomerase, EC 5.3.1.20, 5.3.1.6
   D-ribulose 5-phosphate(2-) <-> D-ribose 5-phosphate  (intracellular)
   Genes: CD630_23200 or CD630_34800 or MetaCyc_GJFE_2535_MONOMER or MetaCyc_GJFE_3738_MONOMER

6. D-Ribulose-5-phosphate 3-epimerase, EC 5.1.3.1
   D-xylulose 5-phosphate(2-) <-> D-ribulose 5-phosphate(2-)  (intracellular)
   Genes: CD630_23190 or CD630_25750 or MetaCyc_GJFE_3344_MONOMER or MetaCyc_GJFE_2534_MONOMER or MetaCyc_GJFE_2797_MONOMER

7. ATP:D-ribulose-5-phosphate 1-phosphotransferase, EC 2.7.1.19
   H(+) + D-ribulose 1,5-bisphosphate(4-) + ADP <-> D-ribulose 5-phosphate(2-) + ATP  (intracellular)
   Genes: MetaCyc_GJFE_690_MONOMER

8. D-Fructose 6-phosphate:D-glyceraldehyde-3-phosphate glycolaldehyde transferase, EC 2.2.1.1
   D-xylulose 5-phosphate(2-) + D-erythrose 4-phosphate(2-) <-> D-glyceraldehyde 3-phosphate + beta-D-fructofuranose 6-phosphate(2-)  (intracellular)
   Genes: CD630_23210 or CD630_23220 or CD630_34590 or CD630_34600 or MetaCyc_GJFE_2536_MONOMER or MetaCyc_GJFE_2537_MONOMER or MetaCyc_GJFE_3717_MONOMER or MetaCyc_GJFE_3718_MONOMER

9. D-glyceraldehyde-3-phosphate:NADP+ oxidoreductase (phosphorylating), EC 1.2.1.13, 1.2.1.59
   H(+) + 3-phosphonato-D-glyceroyl phosphate(4-) + NADPH <-> NADP(+) + D-glyceraldehyde 3-phosphate + phosphate  (intracellular)
   Genes: CD630_17670 or CD630_31740

10. D-Xylulose 5-phosphate D-glyceraldehyde-3-phosphate-lyase (adding phosphate; acetyl-phosphate-forming), EC 4.1.2.22, 4.1.2.9
   H2O + acetyl phosphate(2-) + D-glyceraldehyde 3-phosphate <-> D-xylulose 5-phosphate(2-) + phosphate  (intracellular)

11. (S)-Malate:NADP+ oxidoreductase(oxaloacetate-decarboxylating), EC 1.1.1.38, 1.1.1.39, 1.1.1.40, 4.1.1.3
   CO(2) + pyruvate + NADPH <-> NADP(+) + (S)-malate  (intracellular)
   Genes: MetaCyc_GJFE_1152_MONOMER

12. (S)-malate:NAD+ oxidoreductase (decarboxylating), EC 1.1.1.38, 1.1.1.39, 1.1.1.40, 4.1.1.3
   NAD(+) + (S)-malate <-> NADH(2-) + CO(2) + pyruvate  (intracellular)
   Genes: CD630_10050 or MetaCyc_GJFE_1152_MONOMER

13. ATP:oxaloacetate carboxy-lyase (transphosphorylating;phosphoenolpyruvate-forming), EC 4.1.1.49
   CO(2) + ADP + phosphoenolpyruvate <-> ATP + oxaloacetate  (intracellular)

14. L-Aspartate:2-oxoglutarate aminotransferase, EC 2.6.1.1
   oxaloacetate + L-glutamate <-> 2-oxoglutarate + L-aspartate(1-)  (intracellular)
   Genes: CD630_01070 or CD630_13390 or CD630_28280 or MetaCyc_GJFE_2596_MONOMER or MetaCyc_GJFE_192_MONOMER or MetaCyc_GJFE_1503_MONOMER or MetaCyc_GJFE_2733_MONOMER or MetaCyc_GJFE_3058_MONOMER

15. L-Alanine:2-oxoglutarate aminotransferase, EC 2.6.1.2
   pyruvate + L-glutamate <-> 2-oxoglutarate + L-alanine zwitterion  (intracellular)
   Genes: CD630_01070 or CD630_13390 or CD630_28280 or MetaCyc_GJFE_192_MONOMER

16. (S)-malate:NAD+ oxidoreductase, EC 1.1.1.299, 1.1.1.37, 1.1.1.38
   H(+) + NADH(2-) + oxaloacetate <-> NAD(+) + (S)-malate  (intracellular)
   Genes: MetaCyc_GJFE_2373_MONOMER

17. ATP:pyruvate,phosphate phosphotransferase, EC 2.7.9.1
   pyruvate + ATP + phosphate <-> H(+) + diphosphate(3-) + AMP + phosphoenolpyruvate  (intracellular)
   Genes: MetaCyc_GJFE_2624_MONOMER

18. D-Fructose-1,6-bisphosphate 1-phosphohydrolase, EC 3.1.3.11
   H2O + D-fructofuranose 1,6-bisphosphate(4-) <-> beta-D-fructofuranose 6-phosphate(2-) + phosphate  (intracellular)
   Genes: CD630_11910 or CD630_31100 or CD630_33950 or MetaCyc_GJFE_1356_MONOMER

19. Sedoheptulose 1,7-bisphosphate D-glyceraldehyde-3-phosphate-lyase, EC 4.1.2.-, 4.1.2.13
   D-erythrose 4-phosphate(2-) + glycerone phosphate <-> sedoheptulose 1,7-bisphosphate(4-)  (intracellular)
   Genes: CD630_04030 or CD630_31350

20. ATP:3-phospho-D-glycerate 1-phosphotransferase, EC 2.7.2.3
   3-phosphonato-D-glyceroyl phosphate(4-) + ADP <-> 3-phospho-D-glycerate + ATP  (intracellular)
   Genes: CD630_31730 or MetaCyc_GJFE_3414_MONOMER